AGORA 1.03 Vibrio parahaemolyticus RIMD 2210633: Pentose and glucuronate interconversions
Organism: Vibrio parahaemolyticus RIMD 2210633
12 reactions and 13 genes.

1. arabinose-5-phosphate isomerase (A5PISO), EC 5.3.1.13
   D-ribulose 5-phosphate(2-) ⇌ D-Arabinose 5-phosphate  (cytosol)
   Genes: g.421.peg.1183

2. L-arabinose isomerase (ARAI), EC 5.3.1.4, 5.3.1.5
   L-arabinose ⇌ L-Ribulose  (cytosol)
   Genes: g.421.peg.3498 or (g.421.peg.3570 or g.421.peg.3610)

3. D ribose aldose ketose isomerase (DRIBI)
   D-ribose ⇌ D-ribulose  (cytosol)
   Genes: g.421.peg.437

4. glucuronate isomerase (D-glucuronate) (GUI1), EC 5.3.1.12
   D-glucuronate ⇌ D-Fructuronate  (cytosol)
   Genes: g.421.peg.4289

5. Mannonate oxidoreductase (MANAO), EC 1.1.1.57
   D-Mannonate + NAD+ ⇌ D-Fructuronate + H+ + NADH  (cytosol)
   Genes: g.421.peg.4207

6. glucuronate isomerase (D-galacturonate) (GUI2), EC 5.3.1.12
   D-Galacturonate ⇌ D-Tagaturonate  (cytosol)
   Genes: g.421.peg.4289

7. D-mannonate hydrolyase (MNNH), EC 4.2.1.8
   D-Mannonate → 2-Dehydro-3-deoxy-D-gluconate + H2O  (cytosol)
   Genes: g.421.peg.4124

8. 2-dehydro-3-deoxygluconokinase (DDGLK), EC 2.7.1.178, 2.7.1.45
   2-Dehydro-3-deoxy-D-gluconate + ATP → 2-Dehydro-3-deoxy-D-gluconate 6-phosphate + ADP + H+  (cytosol)
   Genes: 223926.1.peg.4787

9. L-ribulose-5-phosphate 3-epimerase (RB5PE)
   L-Ribulose 5-phosphate ⇌ L-Xylulose 5-phosphate  (cytosol)
   Genes: 223926.1.peg.2741

10. L-ribulose-phosphate 4-epimerase (RBP4E), EC 5.1.3.4
   L-Ribulose 5-phosphate ⇌ D-xylulose 5-phosphate(2-)  (cytosol)
   Genes: g.421.peg.3621

11. UDPglucoseNAD+ oxidoreductase (UDPGDr)
   H2O + 2 NAD+ + UDPglucose ⇌ 3 H+ + 2 NADH + UDP-D-glucuronate  (cytosol)
   Genes: g.421.peg.1625

12. xylose isomerase (XYLI1), EC 5.3.1.5
   aldehydo-D-xylose ⇌ D-xylulose  (cytosol)
   Genes: g.421.peg.1801